Methanosaeta_concilii (thepanlab/ProStoichiometric): Glycolysis / Gluconeogenesis
Organism: Methanothrix soehngenii
11 reactions and 11 genes.
The model file names no subsystems; reactions are grouped by the subsystem or pathway that their identifiers have in BiGG, VMH, KEGG or MetaCyc, so a group may be only a fragment of its pathway.

1. Enolase, EC 4.2.1.11
   D-Glycerate 2-phosphate <=> H2O + Phosphoenolpyruvate  (cytosol)
   Genes: CP002565_1_136

2. Fructose-bisphosphate aldolase, EC 4.1.2.13
   D-Fructose 1,6-bisphosphate <=> Dihydroxyacetone phosphate + Glyceraldehyde 3-phosphate  (cytosol)
   Genes: CP002565_1_1283

3. Triose-phosphate isomerase, EC 5.3.1.1
   Dihydroxyacetone phosphate <=> Glyceraldehyde 3-phosphate  (cytosol)
   Genes: CP002565_1_2823

4. Fructose 6-phosphate aldolase, EC 4.1.2
   D-Fructose 6-phosphate <=> Dihydroxyacetone + Glyceraldehyde 3-phosphate  (cytosol)

5. Glyceraldehyde-3-phosphate dehydrogenase, EC 1.2.1.12, 1.2.1.59
   Glyceraldehyde 3-phosphate + NAD+ + Phosphate <=> 3-Phospho-D-glyceroyl phosphate + H+ + NADH  (cytosol)

6. Phosphoglycerate kinase, EC 2.7.2.3
   3-Phospho-D-glycerate + ATP <=> 3-Phospho-D-glyceroyl phosphate + ADP  (cytosol)
   Genes: CP002565_1_2028

7. Fructose-bisphosphatase, EC 3.1.3.11
   D-Fructose 1,6-bisphosphate + H2O => D-Fructose 6-phosphate + Phosphate  (cytosol)
   Genes: CP002565_1_2172

8. Glucose-6-phosphate isomerase, EC 5.3.1.9
   D-Glucose 6-phosphate <=> D-Fructose 6-phosphate  (cytosol)
   Genes: CP002565_1_2563

9. L-lactate dehydrogenase, EC 1.1.1.27
   L-Lactate + NAD+ <=> H+ + NADH + Pyruvate  (cytosol)

10. Phosphoenolpyruvate synthase, EC 2.7.9.2
   ATP + H2O + Pyruvate => AMP + 2 H+ + Phosphoenolpyruvate + Phosphate  (cytosol)
   Genes: CP002565_1_2486

11. Phosphoglycerate mutase, EC 5.4.2.1, 5.4.2.11, 5.4.2.12
   D-Glycerate 2-phosphate <=> 3-Phospho-D-glycerate  (cytosol)
   Genes: CP002565_1_1207 or CP002565_1_1218 or CP002565_1_1258 or CP002565_1_2348

Genes: CP002565_1_136, CP002565_1_1283, CP002565_1_2172, CP002565_1_2563, CP002565_1_2028, CP002565_1_1207, CP002565_1_1218, CP002565_1_1258, CP002565_1_2348, CP002565_1_2486, CP002565_1_2823